Valine, leucine and isoleucine biosynthesis in Pseudomonas aeruginosa
Subsystem of Pseudomonas_aeruginosa_F30658_SEED_model (liaochen1988/Source_code_for_Pseudomonas_Metabolomics_Paper), a genome-scale metabolic model of Pseudomonas aeruginosa. It holds 8 reactions and 7 genes.
The model file names no subsystems; reactions are grouped by the subsystem or pathway that their identifiers have in BiGG, VMH, KEGG or MetaCyc, so a group may be only a fragment of its pathway.

- Pyruvate + L-Valine <-> L-Alanine + 3-Methyl-2-oxobutanoate in the cytosol_0. L-Valine:pyruvate aminotransferase (EC 2.6.1.66), encoded by fig|287.6614.peg.5922.
- H2O + Acetyl-CoA + 3-Methyl-2-oxobutanoate -> CoA + H+ + 2-Isopropylmalate in the cytosol_0. acetyl CoA 3 methyl 2 oxobutanoate C acetyltransferase thioester hydrolysing carboxymethyl forming (EC 2.3.3.13, 4.1.3.12), encoded by fig|287.6614.peg.1308.
- 2-Isopropylmalate <-> H2O + 2-Isopropylmaleate in the cytosol_0. 2-Isopropylmalate hydro-lyase (EC 4.2.1.33), encoded by fig|287.6614.peg.2051 or (fig|287.6614.peg.2586 or fig|287.6614.peg.2050) or (fig|287.6614.peg.2051 and (fig|287.6614.peg.2586 or fig|287.6614.peg.2050)).
- 3-Isopropylmalate <-> H2O + 2-Isopropylmaleate in the cytosol_0. 3-Isopropylmalate hydro-lyase (EC 4.2.1.33), encoded by fig|287.6614.peg.2051 or (fig|287.6614.peg.2050 or fig|287.6614.peg.2586) or (fig|287.6614.peg.2051 and (fig|287.6614.peg.2586 or fig|287.6614.peg.2050)).
- NAD + 3-Isopropylmalate <-> NADH + H+ + 2-isopropyl-3-oxosuccinate in the cytosol_0. 3-Isopropylmalate:NAD+ oxidoreductase (EC 1.1.1.85), encoded by fig|287.6614.peg.2053 or fig|287.6614.peg.2053.
- H+ + 2-isopropyl-3-oxosuccinate -> CO2 + 4MOP in the cytosol_0. 2-Oxo-4-methyl-3-carboxypentanoate decarboxylation, encoded by fig|287.6614.peg.2053.
- 2,3-Dihydroxy-3-methylvalerate -> H2O + 3MOP in the cytosol_0. 2 3 Dihydroxy 3 methylpentanoate hydro lyase (EC 4.2.1.9), encoded by fig|287.6614.peg.383.
- NADH + CO2 + 2-Oxobutyrate <-> NAD + D-erythro-3-Methylmalate in the cytosol_0. 2R 3S 3 methylmalate NAD oxidoreductase (EC 1.1.1.85), encoded by fig|287.6614.peg.2053.

Genes: fig|287.6614.peg.1308, fig|287.6614.peg.5922, fig|287.6614.peg.2051, fig|287.6614.peg.2050, fig|287.6614.peg.2586, fig|287.6614.peg.2053, fig|287.6614.peg.383